AGORA2 Acinetobacter baumannii AB 2007 16 27 01: Pentose and glucuronate interconversions
Organism: Acinetobacter baumannii AB 2007 16 27 01
4 reactions and 7 genes.

reaction | equation | compartment | EC | gene rule | PMID
2,5-dioxopentanoate:NADP+ 5-oxidoreductase | 2,5-Dioxopentanoate + H2O + NADP+ ⇌ 2-Oxoglutarate + 2 H+ + NADPH | cytosol | 1.2.1.3, 1.2.1.26 | B750_RS0118135 or B750_RS0118360 or B750_RS0105300 or B750_RS0107550 | -
arabinose-5-phosphate isomerase | D-ribulose 5-phosphate(2-) ⇌ D-Arabinose 5-phosphate | cytosol | 5.3.1.13 | B750_RS0109320 | -
L-ribulose-5-phosphate 3-epimerase | L-Ribulose 5-phosphate ⇌ L-Xylulose 5-phosphate | cytosol | 5.1.3.22, 5.-.-.- | 1221254.3.2254_38.peg | -
D-Xylonate hydro-lyase | D-Xylonate → 2-Dehydro-3-deoxy-D-xylonate + H2O | cytosol | 4.2.1.82 | B750_RS0118365 | -